Shewanella_putrefaciens_CN-32_SEED_model (yw595/SEED): Sialic Acid Metabolism
Organism: Shewanella putrefaciens
5 reactions and 5 genes.

1. Acetyl-CoA:D-glucosamine-1-phosphate N-acetyltransferase, EC 2.3.1.4
   Acetyl-CoA + D-Glucosamine1-phosphate → CoA + H+ + N-Acetyl-D-glucosamine1-phosphate  (cytosol)
   Genes: peg.3654

2. UTP:N-acetyl-alpha-D-glucosamine-1-phosphate uridylyltransferase, EC 2.7.7.23
   UTP + N-Acetyl-D-glucosamine1-phosphate ⇌ PPi + UDP-N-acetylglucosamine  (cytosol)
   Genes: peg.3654

3. N-Acetylneuraminate pyruvate-lyase (pyruvate-phosphorylating), EC 2.5.1.56
   H2O + Phosphoenolpyruvate + N-Acetyl-D-mannosamine → Phosphate + H+ + Neu5Ac  (cytosol)
   Genes: peg.2420

4. CTP:N-acylneuraminate cytidylyltransferase, EC 2.7.7.43
   CTP + Neu5Ac → PPi + CMP-N-acetylneuraminate  (cytosol)
   Genes: peg.2421 and peg.2422

5. D-Glucosamine 1-phosphate 1,6-phosphomutase, EC 5.4.2.2
   D-Glucosamine1-phosphate ⇌ D-Glucosamine phosphate  (cytosol)
   Genes: peg.2621

Genes: peg.3654, peg.2420, peg.2621, peg.2421, peg.2422